# Benzoate degradation - Brevundimonas sp. GW460-12-10-14-LB2
KEGG pathway brg00362
Organism: Brevundimonas sp. GW460-12-10-14-LB2 (Prokaryotes > Bacteria > Alphaproteobacteria > Brevundimonas)
The steps and any description are KEGG's general ones. This genome's genes are matched to them by orthology.
Class: Metabolism > Xenobiotics biodegradation and metabolism

Reactions:
- Cyclohexane-1-carboxylate => trans-4-Hydroxycyclohexanecarboxylate. Cyclohexane-1-carboxylate + 2 Reduced ferredoxin + Oxygen + 2 H+ <=> trans-4-Hydroxycyclohexanecarboxylate + 2 Oxidized ferredoxin + H2O (R13327, EC 1.14.15.40). Catalysed by 3-phenylpropionate/trans-cinnamate dioxygenase ferredoxin reductase component: A4249_10685; ferredoxin, 2Fe-2S: A4249_13445.
- 2-Hydroxy-2,4-pentadienoate => 4-Hydroxy-2-oxopentanoate. 2-Hydroxy-2,4-pentadienoate + H2O <=> 4-Hydroxy-2-oxopentanoate (R02601, EC 4.2.1.80). Catalysed by 2-keto-4-pentenoate hydratase: A4249_07650.
- 3-Oxoadipyl-CoA => Succinyl-CoA + Acetyl-CoA. Succinyl-CoA + Acetyl-CoA <=> CoA + 3-Oxoadipyl-CoA (R00829, EC 2.3.1.16). Catalysed by acetyl-CoA acyltransferase: A4249_11170.
- 3-Hydroxypimeloyl-CoA => 3-Oxopimeloyl-CoA. 3-Hydroxypimeloyl-CoA + NAD+ <=> 3-Oxopimeloyl-CoA + NADH + H+ (R05305, EC 1.1.1.35). Catalysed by 3-hydroxyacyl-CoA dehydrogenase / enoyl-CoA hydratase / 3-hydroxybutyryl-CoA epimerase: A4249_12615.
- 3-Oxopimeloyl-CoA => Glutaryl-CoA. 3-Oxopimeloyl-CoA + CoA <=> Glutaryl-CoA + Acetyl-CoA (R05586, EC 2.3.1.16). Catalysed by acetyl-CoA acyltransferase: A4249_11170.
- Crotonoyl-CoA => (S)-3-Hydroxybutanoyl-CoA. (S)-3-Hydroxybutanoyl-CoA <=> Crotonoyl-CoA + H2O (R03026, EC 4.2.1.17). Catalysed by 3-hydroxyacyl-CoA dehydrogenase / enoyl-CoA hydratase / 3-hydroxybutyryl-CoA epimerase: A4249_12615.
- (S)-3-Hydroxybutanoyl-CoA => Acetoacetyl-CoA. (S)-3-Hydroxybutanoyl-CoA + NADP+ <=> Acetoacetyl-CoA + NADPH + H+ (R01976, EC 1.1.1.157). Catalysed by 3-hydroxybutyryl-CoA dehydrogenase: A4249_12265.
- Acetoacetyl-CoA => Acetyl-CoA. 2 Acetyl-CoA <=> CoA + Acetoacetyl-CoA (R00238, EC 2.3.1.16, 2.3.1.9). Catalysed by acetyl-CoA C-acetyltransferase: A4249_10475, A4249_12610, A4249_11170, A4249_14645.
